Lactobacillus plantarum strain P42 (Tjmoutinho/Lactobacillus): Pentose and glucuronate interconversions
Organism: Lactiplantibacillus plantarum
12 reactions and 17 genes.
The model file names no subsystems; reactions are grouped by the subsystem or pathway that their identifiers have in BiGG, VMH, KEGG or MetaCyc, so a group may be only a fragment of its pathway.

- NAD + Xylitol <=> NADH + H+ + D-Lyxulose in the cytosol. Xylitol:NAD+ 2-oxidoreductase (D-xylulose-forming) (EC 1.1.1.9), encoded by 1590_._329_._peg_._780.
- Xylose <=> D-Lyxulose in the cytosol. D-xylose aldose-ketose-isomerase (EC 5.3.1.5), encoded by 1590_._329_._peg_._2999.
- ATP + D-Ribulose <=> ADP + H+ + D-Ribulose5-phosphate in the cytosol. ATP:D-ribulose 5-phosphotransferase (EC 2.7.1.16, 2.7.1.47), encoded by 1590_._329_._peg_._181 or 1590_._329_._peg_._387.
- UTP + Glucose-1-phosphate <=> PPi + UDP-glucose in the cytosol. UTP:alpha-D-glucose-1-phosphate uridylyltransferase (EC 2.7.7.9), encoded by 1590_._329_._peg_._1501.
- H2O + Digalacturonate <=> 2 D-Galacturonate in the cytosol. rxn05122 (EC 3.2.1.67), encoded by 1590_._329_._peg_._249.
- ATP + L-Lyxulose <=> ADP + H+ + L-Xylulose 1-phosphate in the cytosol. ATP:L-xylulose 1-phosphotransferase (EC 2.7.1.5), encoded by 1590_._329_._peg_._207.
- L-Xylulose 1-phosphate <=> Glycerone-phosphate + Glycolaldehyde in the cytosol. L-xylulose 1-phosphate glycolaldehyde-lyase (glycerone-phosphate-forming) (EC 4.1.2.19), encoded by 1590_._329_._peg_._176 or 1590_._329_._peg_._2044.
- NADP + L-Lyxitol <=> NADPH + H+ + L-Arabinose in the cytosol. L-Arabitol:NADP+ 1-oxidoreductase (EC 1.1.1.21), encoded by 1590_._329_._peg_._409 or 1590_._329_._peg_._58.
- L-Arabinose <=> L-Ribulose in the cytosol. L-Arabinose aldose-ketose-isomerase (EC 5.3.1.4), encoded by 1590_._329_._peg_._179 or 1590_._329_._peg_._1952.
- ATP + L-Ribulose <=> ADP + H+ + L-ribulose-5-phosphate in the cytosol. ATP:L-ribulose 5-phosphotransferase (EC 2.7.1.16), encoded by 1590_._329_._peg_._181.
- L-ribulose-5-phosphate <=> D-Xylulose5-phosphate in the cytosol. L-ribulose-5-phosphate 4-epimerase (EC 5.1.3.4), encoded by 1590_._329_._peg_._180.
- L-ribulose-5-phosphate <=> L-Xylulose 5-phosphate in the cytosol. L-ribulose-5-phosphate 3-epimerase (EC 5.-.-.-, 5.1.3.1, 5.1.3.22), encoded by 1590_._329_._peg_._131 or 1590_._329_._peg_._1570 or 1590_._329_._peg_._704.